AGORA2 Escherichia coli 7 1982: Naphthalene degradation
Organism: Escherichia coli 7 1982
5 reactions and 3 genes.

- 4-Hydroxymethylsalicylate + 2 proton + Nicotinamide adenine dinucleotide - reduced + O2 -> 4-Hydroxymethylcatechol + Carbon dioxide + Water + Nicotinamide adenine dinucleotide in the cytosol. salicylate,NADH:oxygen oxidoreductase (EC 1.14.13.1), encoded by WP_000170147.1.
- 2 proton + m-Cresotic acid + Nicotinamide adenine dinucleotide - reduced + O2 -> 4-Methylcatechol + Carbon dioxide + Water + Nicotinamide adenine dinucleotide in the cytosol. salicylate,NADH:oxygen oxidoreductase (EC 1.14.13.1), encoded by WP_000170147.1.
- 2-Methylnaphthalene + Fumarate -> Naphthyl-2-methyl-succinic acid in the cytosol. Spore photoproduct lyase (EC 4.1.99.-), encoded by WP_001076997.1.
- Naphthyl-2-methyl-succinic acid + Succinyl-CoA <-> Naphthyl-2-methyl-succinyl-CoA + Succinate in the cytosol. Acetyl-CoA:acetoacetyl-CoA transferase, alpha subunit (EC 2.8.3.8) (EC 2.8.3.-), encoded by BC83_RS12695 and BC83_RS12695.
- 3-Methylsalicylate + 2 proton + Nicotinamide adenine dinucleotide - reduced + O2 -> 3-Methylcatechol + Carbon dioxide + Water + Nicotinamide adenine dinucleotide in the cytosol. salicylate,NADH:oxygen oxidoreductase (EC 1.14.13.1), encoded by WP_000170147.1.